Tyrosine metabolism in Bifidobacteriaceae bacterium NR002
Subsystem of 2676754.3 (emmamglass/Gardnerella_Pangenome), a genome-scale metabolic model of Bifidobacteriaceae bacterium NR002. It holds 3 reactions and 4 genes.
The model file names no subsystems; reactions are grouped by the subsystem or pathway that their identifiers have in BiGG, VMH, KEGG or MetaCyc, so a group may be only a fragment of its pathway.
The model names genes by KEGG entries, such as gur:Gura_3666. These are probably homologs, not this organism's own genes.

1. 3-Fumarylpyruvate Fumarylhydrolase (rxn00801_c), EC 3.7.1.-, 3.7.1.20, 3.7.1.5
   3-Fumarylpyruvate + H2O → Pyruvate + H+ + Fumarate  (cytosol)
   Genes: gur:Gura_3666

2. 3-(4-Hydroxyphenyl)pyruvate keto-enol-isomerase (rxn02397_c), EC 5.3.2.1
   p-hydroxyphenylpyruvate → 4-Hydroxy-enol-phenylpyruvate  (cytosol)
   Genes: tee:Tel_09965

3. 3,4-Dihydroxyphenylglycolaldehyde Reductase (rxn38318_c), EC 1.1.1.1
   3,4-Dihydroxymandelaldehyde + NADH + H+ ⇌ 3,4-Dihydroxyphenylethyleneglycol + NAD  (cytosol)
   Genes: gva:HMPREF0424_0254 or gvg:HMPREF0421_20841

Genes: gur:Gura_3666, tee:Tel_09965, gva:HMPREF0424_0254, gvg:HMPREF0421_20841